Nitrotoluene degradation in Methylobacterium nodulans (strain ORS2060 / LMG 21967)
Subsystem of Path2Models BMID000000141570, a genome-scale metabolic model of Methylobacterium nodulans (strain ORS2060 / LMG 21967). It holds 4 reactions and 8 genes.
The model assigns no subsystems; reactions are grouped by the KEGG pathway of their KEGG reaction, so a group may be only a fragment of its pathway. Arrows are two-way because the pipeline did not curate directions.

1. R08034 (MNXR17778_i), EC 1.12.7.2, 1.12.99.6, 1.2.7.1, 1.2.7.4, 1.2.99.2, 2.1.1.245
   2,4-Diamino-6-nitrotoluene <-> 2,4-Diamino-6-hydroxylaminotoluene  (intracellular)
   Genes: Mnod_1749 or Mnod_1751 or Mnod_2020 or Mnod_2021 or Mnod_3165 or Mnod_5304

2. R08042 (MNXR17785_i), EC 1.-.-.-
   H2O + 2-hydroxylamino-4,6-dinitrotoluene + 2 NAD(+) <-> 2 H(+) + 2 NADH(2-) + 2,4,6-trinitrotoluene  (intracellular)
   Genes: Mnod_4767 or Mnod_8680

3. R08017 (MNXR17762_i), EC 1.-.-.-
   2 H(+) + 2 NADH(2-) + 2,4,6-trinitrotoluene <-> 4-hydroxylamino-2,6-dinitrotoluene + H2O + 2 NAD(+)  (intracellular)
   Genes: Mnod_4767 or Mnod_8680

4. R08014 (MNXR8970_i), EC 1.-.-.-, 1.7.1.-
   2 H(+) + 2,4,6-trinitrotoluene + 2 NADPH <-> 4-hydroxylamino-2,6-dinitrotoluene + H2O + 2 NADP(+)  (intracellular)
   Genes: Mnod_4767 or Mnod_8680